even iso-branched-chain fatty acid biosynthesis in an organism or community that the file does not name
Subsystem of GCA_030296915.1 (dienerlab/2026_strain_course), a genome-scale metabolic model of an organism or community that the file does not name. It holds 80 reactions and 8 genes.

1. L-Leucine:2-oxoglutarate aminotransferase, EC 2.6.1.42
   2-Oxoglutarate + L-Leucine <=> L-Glutamate + 4MOP  (cytosol)
   Genes: AP028031_1_1959

2. L-Valine:2-oxoglutarate aminotransferase, EC 2.6.1.42
   2-Oxoglutarate + L-Valine <=> L-Glutamate + 3-Methyl-2-oxobutanoate  (cytosol)
   Genes: AP028031_1_1959

3. L-Isoleucine:2-oxoglutarate aminotransferase, EC 2.6.1.42
   2-Oxoglutarate + L-Isoleucine <=> L-Glutamate + 3MOP  (cytosol)
   Genes: AP028031_1_1959

4. Dodecanoyl-[acyl-carrier protein]:malonyl-CoA C-acyltransferase(decarboxylating, oxoacyl- and enoyl-reducing), EC 1.3.1.9
   H+ + NADH + (2E)-Dodecenoyl-[acp] => NAD + Dodecanoyl-ACP  (cytosol)
   Genes: AP028031_1_1612 or AP028031_1_379

5. dodecanoyl-[acyl-carrier-protein]:malonyl-[acyl-carrier-protein] C-acyltransferase (decarboxylating), EC 2.3.1.179, 2.3.1.41
   H+ + Dodecanoyl-ACP + Malonyl-acyl-carrierprotein- => CO2 + 3-oxotetradecanoyl-acp + ACP  (cytosol)
   Genes: AP028031_1_2393 or AP028031_1_2394 or AP028031_1_379 or AP028031_1_973

6. (3R)-3-Hydroxytetradecanoyl-[acyl-carrier-protein]:NADP+ oxidoreductase, EC 1.1.1.100
   NADP + HMA <=> H+ + NADPH + 3-oxotetradecanoyl-acp  (cytosol)
   Genes: AP028031_1_2394 or AP028031_1_379

7. Dodecanoyl-[acyl-carrier-protein] hydrolase, EC 3.1.2.21
   H2O + Dodecanoyl-ACP => H+ + ACP + ddca  (cytosol)
   Genes: AP028031_1_1255 or AP028031_1_2258

8. (3R)-3-Hydroxybutanoyl-[acyl-carrier-protein] hydro-lyase, EC 4.2.1.59
   (R)-3-Hydroxybutanoyl-[acyl-carrier protein] => H2O + But-2-enoyl-[acyl-carrier protein]  (cytosol)

9. Butyryl-[acyl-carrier protein]:malonyl-CoA C-acyltransferase(decarboxylating, oxoacyl- and enoyl-reducing), EC 1.3.1.9
   H+ + NADH + But-2-enoyl-[acyl-carrier protein] => NAD + Butyryl-ACP  (cytosol)
   Genes: AP028031_1_1612 or AP028031_1_379

10. butyryl-[acyl-carrier protein]:malonyl-[acyl-carrier-protein] C-acyltransferase (decarboxylating), EC 2.3.1.179, 2.3.1.41
   H+ + Butyryl-ACP + Malonyl-acyl-carrierprotein- => CO2 + 3-Oxohexanoyl-[acp] + ACP  (cytosol)
   Genes: AP028031_1_2393 or AP028031_1_2394 or AP028031_1_379 or AP028031_1_973

11. (3R)-3-Hydroxyhexanoyl-[acyl-carrier-protein]:NADP+ oxidoreductase, EC 1.1.1.100
   NADP + D-3-Hydroxyhexanoyl-[acp] <=> H+ + NADPH + 3-Oxohexanoyl-[acp]  (cytosol)
   Genes: AP028031_1_2394 or AP028031_1_379

12. 3-hydroxyacyl-[acyl-carrier-protein] dehydratase (n-C4:0), EC 4.2.1.59
   (R)-3-Hydroxyacyl-[acyl-carrier protein] <=> H2O + But-2-enoyl-[acyl-carrier protein]  (cytosol)

13. (3R)-3-Hydroxybutanoyl-[acyl-carrier-protein] hydro-lyase, EC 2.3.1.85, 2.3.1.86
   D-3-Hydroxyhexanoyl-[acp] <=> H2O + (2E)-Hexenoyl-[acp]  (cytosol)
   Genes: AP028031_1_2394 or AP028031_1_379

14. Hexanoyl-[acyl-carrier protein]:malonyl-CoA C-acyltransferase(decarboxylating, oxoacyl- and enoyl-reducing), EC 1.3.1.9
   H+ + NADH + (2E)-Hexenoyl-[acp] => NAD + Hexanoyl-ACP  (cytosol)
   Genes: AP028031_1_1612 or AP028031_1_379

15. hexanoyl-[acyl-carrier protein]:malonyl-[acyl-carrier-protein] C-acyltransferase (decarboxylating), EC 2.3.1.179, 2.3.1.41
   H+ + Hexanoyl-ACP + Malonyl-acyl-carrierprotein- => CO2 + 3-oxooctanoyl-acp + ACP  (cytosol)
   Genes: AP028031_1_2393 or AP028031_1_2394 or AP028031_1_379 or AP028031_1_973

16. (3R)-3-Hydroxyoctanoyl-[acyl-carrier-protein]:NADP+ oxidoreductase, EC 1.1.1.100
   NADP + (R)-3-Hydroxyoctanoyl-[acyl-carrier protein] <=> H+ + NADPH + 3-oxooctanoyl-acp  (cytosol)
   Genes: AP028031_1_2394 or AP028031_1_379

17. Hexanoyl-[acyl-carrier protein]:oxoacyl- and enoyl-reducing and thioester-hydrolysing), EC 2.3.1.85, 2.3.1.86
   H+ + NADPH + (2E)-Hexenoyl-[acp] => NADP + Hexanoyl-ACP  (cytosol)
   Genes: AP028031_1_379

18. (3R)-3-Hydroxypalmitoyl-[acyl-carrier-protein] hydro-lyase, EC 2.3.1.85, 2.3.1.86
   R-3-hydroxypalmitoyl-acyl-carrierprotein- <=> H2O + (2E)-Hexadecenoyl-[acp]  (cytosol)
   Genes: AP028031_1_2394 or AP028031_1_379

19. Hexadecanoyl-[acyl-carrier protein]:malonyl-CoA C-acyltransferase(decarboxylating, oxoacyl- and enoyl-reducing), EC 1.3.1.9
   H+ + NADH + (2E)-Hexadecenoyl-[acp] => NAD + hexadecanoyl-acp  (cytosol)
   Genes: AP028031_1_1612 or AP028031_1_379

20. Hexadecanoyl-[acyl-carrier protein:malonyl-CoA C-acyltransferase(decarboxylating, oxoacyl- and enoyl-reducing and thioester-hydrolysing), EC 2.3.1.85, 2.3.1.86
   H+ + NADPH + (2E)-Hexadecenoyl-[acp] => NADP + hexadecanoyl-acp  (cytosol)
   Genes: AP028031_1_379

21. trans hexadecenoyl-[acp] reductase, EC 1.3.1.9
   H+ + NADH + (2E)-Hexadecenoyl-[acp] => NAD + Palmitoyl-ACP  (cytosol)
   Genes: AP028031_1_1612

22. (3R)-3-Hydroxybutanoyl-[acyl-carrier-protein] hydro-lyase, EC 2.3.1.85, 2.3.1.86
   (R)-3-Hydroxyoctanoyl-[acyl-carrier protein] => H2O + (2E)-Octenoyl-[acp]  (cytosol)
   Genes: AP028031_1_2394 or AP028031_1_379

23. Octanoyl-[acyl-carrier protein]:malonyl-CoA C-acyltransferase(decarboxylating, oxoacyl- and enoyl-reducing), EC 1.3.1.9
   H+ + NADH + (2E)-Octenoyl-[acp] => NAD + Octanoyl-ACP  (cytosol)
   Genes: AP028031_1_1612 or AP028031_1_379

24. Octanoyl-[acyl-carrier protein]:malonyl-[acyl-carrier-protein] C-acyltransferase (decarboxylating), EC 2.3.1.179, 2.3.1.41
   H+ + Octanoyl-ACP + Malonyl-acyl-carrierprotein- => CO2 + 3-oxodecanoyl-acp + ACP  (cytosol)
   Genes: AP028031_1_2393 or AP028031_1_2394 or AP028031_1_379 or AP028031_1_973

25. (3R)-3-Hydroxydecanoyl-[acyl-carrier-protein]:NADP+ oxidoreductase, EC 1.1.1.100
   H+ + NADPH + 3-oxodecanoyl-acp => NADP + (R)-3-Hydroxydecanoyl-[acyl-carrier protein]  (cytosol)
   Genes: AP028031_1_2394 or AP028031_1_379

26. (3R)-3-Hydroxybutanoyl-[acyl-carrier-protein] hydro-lyase, EC 2.3.1.85, 2.3.1.86
   (R)-3-Hydroxydecanoyl-[acyl-carrier protein] <=> H2O + (2E)-Decenoyl-[acp]  (cytosol)
   Genes: AP028031_1_2394 or AP028031_1_379

27. Decanoyl-[acyl-carrier protein]:malonyl-CoA C-acyltransferase(decarboxylating, oxoacyl- and enoyl-reducing), EC 1.3.1.9
   H+ + NADH + (2E)-Decenoyl-[acp] => NAD + Decanoyl-ACP  (cytosol)
   Genes: AP028031_1_1612 or AP028031_1_379

28. Decanoyl-[acyl-carrier protein]:malonyl-[acyl-carrier-protein] C-acyltransferase (decarboxylating), EC 2.3.1.179, 2.3.1.41
   H+ + Decanoyl-ACP + Malonyl-acyl-carrierprotein- => CO2 + 3-oxododecanoyl-acp + ACP  (cytosol)
   Genes: AP028031_1_2393 or AP028031_1_2394 or AP028031_1_379 or AP028031_1_973

29. (3R)-3-Hydroxydodecanoyl-[acyl-carrier-protein]:NADP+ oxidoreductase, EC 1.1.1.100
   NADP + D-3-Hydroxydodecanoyl-[acp] <=> H+ + NADPH + 3-oxododecanoyl-acp  (cytosol)
   Genes: AP028031_1_2394 or AP028031_1_379

30. fatty-acyl-ACP hydrolase, EC 3.1.2.14
   H2O + Decanoyl-ACP => H+ + ACP + Decanoate  (cytosol)

31. Decanoyl-[acyl-carrier protein]:malonyl-CoA C-acyltransferase(decarboxylating, oxoacyl- and enoyl-reducing and thioester-hydrolysing), EC 2.3.1.85, 2.3.1.86
   H+ + NADPH + (2E)-Decenoyl-[acp] => NADP + Decanoyl-ACP  (cytosol)
   Genes: AP028031_1_379

32. fatty-acyl-ACP hydrolase, EC 3.1.2.14
   H2O + Octanoyl-ACP => H+ + ACP + octanoate  (cytosol)

33. Octanoyl-[acyl-carrier protein]:malonyl-CoA C-acyltransferase(decarboxylating, oxoacyl- and enoyl-reducing and thioester-hydrolysing), EC 2.3.1.85, 2.3.1.86
   H+ + NADPH + (2E)-Octenoyl-[acp] => NADP + Octanoyl-ACP  (cytosol)
   Genes: AP028031_1_379

34. (3R)-3-Hydroxypalmitoyl-[acyl-carrier-protein] hydro-lyase, EC 2.3.1.85, 2.3.1.86
   HMA <=> H2O + (2E)-Tetradecenoyl-[acp]  (cytosol)
   Genes: AP028031_1_2394 or AP028031_1_379

35. Tetradecanoyl-[acyl-carrier protein]:malonyl-CoA C-acyltransferase(decarboxylating, oxoacyl- and enoyl-reducing), EC 1.3.1.9
   H+ + NADH + (2E)-Tetradecenoyl-[acp] => NAD + Myristoyl-ACP  (cytosol)
   Genes: AP028031_1_1612 or AP028031_1_379

36. Tetradecanoyl-[acyl-carrier protein]:malonyl-[acyl-carrier-protein] C-acyltransferase (decarboxylating), EC 2.3.1.179, 2.3.1.41
   H+ + Myristoyl-ACP + Malonyl-acyl-carrierprotein- => CO2 + 3-oxohexadecanoyl-acp + ACP  (cytosol)
   Genes: AP028031_1_2393 or AP028031_1_2394 or AP028031_1_379 or AP028031_1_973

37. (3R)-3-Hydroxypalmitoyl-[acyl-carrier-protein]:NADP+ oxidoreductase, EC 1.1.1.100
   NADP + R-3-hydroxypalmitoyl-acyl-carrierprotein- <=> H+ + NADPH + 3-oxohexadecanoyl-acp  (cytosol)
   Genes: AP028031_1_2394 or AP028031_1_379

38. fatty-acyl-ACP hydrolase, EC 3.1.2.14
   H2O + Myristoyl-ACP => H+ + ACP + Myristic acid  (cytosol)

39. Tetradecanoyl-[acyl-carrier protein]:malonyl-CoA C-acyltransferase(decarboxylating, oxoacyl- and enoyl-reducing and thioester-hydrolysing), EC 2.3.1.85, 2.3.1.86
   H+ + NADPH + (2E)-Tetradecenoyl-[acp] => NADP + Myristoyl-ACP  (cytosol)
   Genes: AP028031_1_379

40. (3R)-3-Hydroxybutanoyl-[acyl-carrier protein]:NADP+ oxidoreductase, EC 1.1.1.100
   NADP + (R)-3-Hydroxybutanoyl-[acyl-carrier protein] <=> H+ + NADPH + Acetoacetyl-ACP  (cytosol)
   Genes: AP028031_1_2394 or AP028031_1_379

41. Acyl-[acyl-carrier-protein]:malonyl-[acyl-carrier-protein] C-acyltransferase (decarboxylating), EC 2.3.1.179, 2.3.1.41
   H+ + Malonyl-acyl-carrierprotein- + Acetyl-ACP => CO2 + Acetoacetyl-ACP + ACP  (cytosol)
   Genes: AP028031_1_2393 or AP028031_1_2394 or AP028031_1_379 or AP028031_1_973

42. Dodecanoyl-[acyl-carrier protein]: malonyl-CoA C-acyltransferase(decarboxylating, oxoacyl- and enoyl-reducing and thioester-hydrolysing), EC 2.3.1.85, 2.3.1.86
   H+ + NADPH + (2E)-Dodecenoyl-[acp] => NADP + Dodecanoyl-ACP  (cytosol)
   Genes: AP028031_1_379

43. 4-methyl-3-oxo-hexanoyl-ACP:NADP+ oxidoreductase, EC 1.1.1.100
   H+ + NADPH + 4-methyl-3-oxo-hexanoyl-ACP <=> NADP + 4-methyl-3-hydroxy-hexanoyl-ACP  (cytosol)
   Genes: AP028031_1_2394

44. 6-methyl-3-oxo-octanoyl-ACP:NADP+ oxidoreductase, EC 1.1.1.100
   H+ + NADPH + 6-methyl-3-oxo-octanoyl-ACP <=> NADP + 6-methyl-3-hydroxy-octanoyl-ACP  (cytosol)
   Genes: AP028031_1_2394

45. 8-methyl-3-oxo-decanoyl-ACP:NADP+ oxidoreductase, EC 1.1.1.100
   H+ + NADPH + 8-methyl-3-oxo-decanoyl-ACP <=> NADP + 8-methyl-3-hydroxy-decanoyl-ACP  (cytosol)
   Genes: AP028031_1_2394

46. 10-methyl-3-oxo-dodecanoyl-ACP:NADP+ oxidoreductase, EC 1.1.1.100
   H+ + NADPH + 10-methyl-3-oxo-dodecanoyl-ACP <=> NADP + 10-methyl-3-hydroxy-dodecanoyl-ACP  (cytosol)
   Genes: AP028031_1_2394

47. 12-methyl-3-oxo-tetra-decanoyl-ACP:NADP+ oxidoreductase, EC 1.1.1.100
   H+ + NADPH + 12-methyl-3-oxo-tetra-decanoyl-ACP <=> NADP + 12-methyl-3-hydroxy-tetra-decanoyl-ACP  (cytosol)
   Genes: AP028031_1_2394

48. 14-methyl-3-oxo-hexa-decanoyl-ACP:NADP+ oxidoreductase, EC 1.1.1.100
   H+ + NADPH + 14-methyl-3-oxo-hexa-decanoyl-ACP <=> NADP + 14-methyl-3-hydroxy-hexa-decanoyl-ACP  (cytosol)
   Genes: AP028031_1_2394

49. 5-methyl-3-oxo-hexanoyl-ACP:NADP+ oxidoreductase, EC 1.1.1.100
   H+ + NADPH + 5-methyl-3-oxo-hexanoyl-ACP <=> NADP + 5-methyl-3-hydroxy-hexanoyl-ACP  (cytosol)
   Genes: AP028031_1_2394

50. 7-methyl-3-oxo-octanoyl-ACP:NADP+ oxidoreductase, EC 1.1.1.100
   H+ + NADPH + 7-methyl-3-oxo-octanoyl-ACP <=> NADP + 7-methyl-3-hydroxy-octanoyl-ACP  (cytosol)
   Genes: AP028031_1_2394

51. 9-methyl-3-oxo-decanoyl-ACP:NADP+ oxidoreductase, EC 1.1.1.100
   H+ + NADPH + 9-methyl-3-oxo-decanoyl-ACP <=> NADP + 9-methyl-3-hydroxy-decanoyl-ACP  (cytosol)
   Genes: AP028031_1_2394

52. 11-methyl-3-oxo-dodecanoyl-ACP:NADP+ oxidoreductase, EC 1.1.1.100
   H+ + NADPH + 11-methyl-3-oxo-dodecanoyl-ACP <=> NADP + 11-methyl-3-hydroxy-dodecanoyl-ACP  (cytosol)
   Genes: AP028031_1_2394

53. 13-methyl-3-oxo-tetra-decanoyl-ACP:NADP+ oxidoreductase, EC 1.1.1.100
   H+ + NADPH + 13-methyl-3-oxo-tetra-decanoyl-ACP <=> NADP + 13-methyl-3-hydroxy-tetra-decanoyl-ACP  (cytosol)
   Genes: AP028031_1_2394

54. 15-methyl-3-oxo-hexa-decanoyl-ACP:NADP+ oxidoreductase, EC 1.1.1.100
   H+ + NADPH + 15-methyl-3-oxo-hexa-decanoyl-ACP <=> NADP + 15-methyl-3-hydroxy-hexa-decanoyl-ACP  (cytosol)
   Genes: AP028031_1_2394

55. 4-methyl-3-oxo-pentanoyl-ACP:NADP+ oxidoreductase, EC 1.1.1.100
   H+ + NADPH + 4-methyl-3-oxo-pentanoyl-ACP <=> NADP + 4-methyl-3-hydroxy-pentanoyl-ACP  (cytosol)
   Genes: AP028031_1_2394

56. 6-methyl-3-oxo-heptanoyl-ACP:NADP+ oxidoreductase, EC 1.1.1.100
   H+ + NADPH + 6-methyl-3-oxo-heptanoyl-ACP <=> NADP + 6-methyl-3-hydroxy-heptanoyl-ACP  (cytosol)
   Genes: AP028031_1_2394

57. 8-methyl-3-oxo-nonanoyl-ACP:NADP+ oxidoreductase, EC 1.1.1.100
   H+ + NADPH + 8-methyl-3-oxo-nonanoyl-ACP <=> NADP + 8-methyl-3-hydroxy-nonanoyl-ACP  (cytosol)
   Genes: AP028031_1_2394

58. 10-methyl-3-oxo-undecanoyl-ACP:NADP+ oxidoreductase, EC 1.1.1.100
   H+ + NADPH + 10-methyl-3-oxo-undecanoyl-ACP <=> NADP + 10-methyl-3-hydroxy-undecanoyl-ACP  (cytosol)
   Genes: AP028031_1_2394

59. 12-methyl-3-oxo-tridecanoyl-ACP:NADP+ oxidoreductase, EC 1.1.1.100
   H+ + NADPH + 12-methyl-3-oxo-tridecanoyl-ACP <=> NADP + 12-methyl-3-hydroxy-tridecanoyl-ACP  (cytosol)
   Genes: AP028031_1_2394

60. 14-methyl-3-oxo-pentadecanoyl-ACP:NADP+ oxidoreductase, EC 1.1.1.100
   H+ + NADPH + 14-methyl-3-oxo-pentadecanoyl-ACP <=> NADP + 14-methyl-3-hydroxy-pentadecanoyl-ACP  (cytosol)
   Genes: AP028031_1_2394

61. 3-Hydroxyoctodecanoyl-ACP:NADP+ oxidoreductase, EC 1.1.1.100
   H+ + NADPH + 3-Oxooctodecanoyl-ACP <=> NADP + 3-Hydroxyoctodecanoyl-ACP  (cytosol)
   Genes: AP028031_1_2394

62. acyl-[acyl-carrier-protein]:NAD+ oxidoreductase, EC 1.3.1.9
   H+ + NADH + trans-2,3-Dehydroacyl-[acyl-carrier protein] => NAD + Acyl-[acyl-carrier protein]  (cytosol)
   Genes: AP028031_1_1612

63. (3R)-3-Hydroxypalmitoyl-[acyl-carrier protein] hydro-lyase, EC 4.2.1.59
   R-3-hydroxypalmitoyl-acyl-carrierprotein- <=> H2O + 2-Hexadecenoyl-[acyl-carrier protein]  (cytosol)

64. rxn07579, EC 1.3.1.9
   H+ + NADH + (2E)-Octadecenoyl-[acp] => NAD + Stearoyl-[acyl-carrier protein]  (cytosol)
   Genes: AP028031_1_1612

65. RXN-9548, EC 3.1.2.14
   H2O + Stearoyl-[acyl-carrier protein] => H+ + ACP + ocdca  (cytosol)

66. 3-oxoacyl-[acyl-carrier-protein] reductase (n-C12:1), EC 1.1.1.100
   H+ + NADPH + 3-oxo-cis-dodec-5-enoyl-[acyl-carrier protein] <=> NADP + (R)-3-hydroxy-cis-dodec-5-enoyl-[acyl-carrier protein]  (cytosol)
   Genes: AP028031_1_2394

67. 3-hydroxyacyl-[acyl-carrier-protein] dehydratase (n-C12:1), EC 4.2.1.59
   (R)-3-hydroxy-cis-dodec-5-enoyl-[acyl-carrier protein] => H2O + trans-3-cis-5-dodecenoyl-[acyl-carrier protein]  (cytosol)

68. enoyl-[acyl-carrier-protein] reductase (NADH) (n-C12:1), EC 1.3.1.9
   H+ + NADH + trans-3-cis-5-dodecenoyl-[acyl-carrier protein] <=> NAD + cis-dodec-5-enoyl-[acyl-carrier protein]  (cytosol)
   Genes: AP028031_1_1612

69. 3-oxoacyl-[acyl-carrier-protein] reductase (n-C14:1), EC 1.1.1.100
   H+ + NADPH + 3-oxo-cis-myristol-7-eoyl-[acyl-carrier protein] <=> NADP + (R)-3-hydroxy-cis-myristol-7-eoyl-[acyl-carrier protein]  (cytosol)
   Genes: AP028031_1_2394

70. 3-hydroxyacyl-[acyl-carrier-protein] dehydratase (n-C14:1), EC 4.2.1.59
   (R)-3-hydroxy-cis-myristol-7-eoyl-[acyl-carrier protein] => H2O + trans-3-cis-7-myristoleoyl-[acyl-carrier protein]  (cytosol)

71. enoyl-[acyl-carrier-protein] reductase (NADH) (n-C14:1), EC 1.3.1.9
   H+ + NADH + trans-3-cis-7-myristoleoyl-[acyl-carrier protein] <=> NAD + Tetradecenoyl-ACP  (cytosol)
   Genes: AP028031_1_1612

72. 3-oxoacyl-[acyl-carrier-protein] reductase (n-C16:1), EC 1.1.1.100
   H+ + NADPH + 3-oxo-cis-palm-9-eoyl-[acyl-carrier protein] <=> NADP + (R)-3-hydroxy-cis-palm-9-eoyl-[acyl-carrier protein]  (cytosol)
   Genes: AP028031_1_2394

73. 3-hydroxyacyl-[acyl-carrier-protein] dehydratase (n-C16:1), EC 4.2.1.59
   (R)-3-hydroxy-cis-palm-9-eoyl-[acyl-carrier protein] => H2O + trans-3-cis-9-palmitoleoyl-[acyl-carrier protein]  (cytosol)

74. enoyl-[acyl-carrier-protein] reductase (NADH) (n-C16:1), EC 1.3.1.9
   H+ + NADH + trans-3-cis-9-palmitoleoyl-[acyl-carrier protein] <=> NAD + Hexadecenoyl-ACP  (cytosol)
   Genes: AP028031_1_1612

75. 3-oxoacyl-[acyl-carrier-protein] reductase (n-C18:0), EC 1.1.1.100
   H+ + NADPH + 3-Oxooctadecanoyl-[acyl-carrier protein] <=> NADP + R-3-Hydroxyoctadecanoyl-acyl-carrierprotein-  (cytosol)
   Genes: AP028031_1_2394

76. 3-hydroxyacyl-[acyl-carrier-protein] dehydratase (n-C18:0), EC 4.2.1.59
   R-3-Hydroxyoctadecanoyl-acyl-carrierprotein- => H2O + trans-octadec-2-enoyl-[acyl-carrier protein]  (cytosol)

77. 3-oxoacyl-[acyl-carrier-protein] reductase (n-C18:1), EC 1.1.1.100
   H+ + NADPH + 3-oxo-cis-vacc-11-enoyl-[acyl-carrier protein] <=> NADP + (R)-3-hydroxy-cis-vacc-11-enoyl-[acyl-carrier protein]  (cytosol)
   Genes: AP028031_1_2394

78. 3-hydroxyacyl-[acyl-carrier-protein] dehydratase (n-C18:1), EC 4.2.1.59
   (R)-3-hydroxy-cis-vacc-11-enoyl-[acyl-carrier protein] => H2O + trans-3-cis-11-vacceoyl-[acyl-carrier protein]  (cytosol)

79. enoyl-[acyl-carrier-protein] reductase (NADH) (n-C18:1), EC 1.3.1.9
   H+ + NADH + trans-3-cis-11-vacceoyl-[acyl-carrier protein] <=> NAD + Octadecenoyl-ACP  (cytosol)
   Genes: AP028031_1_1612

80. fatty-acyl-ACP hydrolase, EC 3.1.2.14
   H2O + Octadecanoyl-ACP => H+ + ACP + ocdca  (cytosol)

Genes: AP028031_1_1959, AP028031_1_1612, AP028031_1_379, AP028031_1_2394, AP028031_1_2393, AP028031_1_973, AP028031_1_1255, AP028031_1_2258